# DNA replication - Rhizorhabdus wittichii DC-6
KEGG pathway sphd03030
Organism: Rhizorhabdus wittichii DC-6 (Prokaryotes > Bacteria > Alphaproteobacteria > Rhizorhabdus)
Genes are placed on KEGG's reference pathway by orthology. The organism may not use every step.
Class: Genetic Information Processing > Replication and repair

Genes
* HY78_11355: DNA polymerase III subunit epsilon [K02342; EC 2.7.7.7]
* HY78_13815: DNA polymerase III subunit alpha [K02337; EC 2.7.7.7]
* HY78_02190: hypothetical protein [K02343; EC 2.7.7.7]
* HY78_27655: DNA polymerase III subunit gamma/tau [K02343; EC 2.7.7.7]
* HY78_25650: DNA polymerase III subunit delta' [K02341; EC 2.7.7.7]
* HY78_11245: DNA polymerase III subunit delta [K02340; EC 2.7.7.7]
* HY78_11525: DNA polymerase III subunit beta [K02338; EC 2.7.7.7]
* HY78_01080: hypothetical protein [K02314; EC 5.6.2.3]
* HY78_08570: hypothetical protein [K02314; EC 5.6.2.3]
* HY78_03900: replicative DNA helicase [K02314; EC 5.6.2.3]
* HY78_25925: DNA primase [K02316; EC 2.7.7.101]
* HY78_01085: hypothetical protein [K02316; EC 2.7.7.101]
* HY78_13255: single-stranded DNA-binding protein [K03111]
* HY78_30610: single-stranded DNA-binding protein [K03111]
* HY78_14575: single-stranded DNA-binding protein [K03111]
* HY78_28615: single-stranded DNA-binding protein [K03111]
* HY78_25280: single-stranded DNA-binding protein [K03111]
* HY78_28705: single-stranded DNA-binding protein [K03111]
* HY78_12065: ribonuclease HI [K03469; EC 3.1.26.4]
* HY78_15985: hypothetical protein [K03469; EC 3.1.26.4]
* HY78_02375: ribonuclease HII [K03470; EC 3.1.26.4]
* HY78_25835: DNA polymerase I [K02335; EC 2.7.7.7]
* HY78_01490: DNA ligase (NAD(+)) LigA [K01972; EC 6.5.1.2]
